One subsystem of Leptolyngbya_sp.O-77 (paromita98/RECONSTRUCTION-OF-GENOME-SCALE-METABOLIC-MODEL), a genome-scale metabolic model of an organism or community that the file does not name: 34 reactions and 17 genes.

1. ATP:NAD+ 2'-phosphotransferase, EC 2.7.1.23
   ATP + NAD => H+ + ADP + NADP  (cytosol)
   Genes: NZ_AP017367_1_4287377_4286463 or NZ_AP017367_1_5088183_5089097

2. ATP:NADH 2'-phosphotransferase, EC 2.7.1.86, 2.7.1.96
   ATP + NADH => H+ + ADP + NADPH  (cytosol)

3. 2,5-dioxopentanoate:NADP+ 5-oxidoreductase, EC 1.2.1.26
   H2O + NADP + 2,5-Dioxopentanoate <=> 2 H+ + 2-Oxoglutarate + NADPH  (cytosol)
   Genes: NZ_AP017367_1_1610147_1608759 or NZ_AP017367_1_2937659_2939098 or NZ_AP017367_1_3377048_3378463 or NZ_AP017367_1_3406301_3404772 or NZ_AP017367_1_834829_833447

4. Acetaldehyde:NAD+ oxidoreductase, EC 1.2.1.5
   H2O + NAD + Acetaldehyde => 2 H+ + NADH + Acetate  (cytosol)
   Genes: NZ_AP017367_1_1610147_1608759 or NZ_AP017367_1_2937653_2939086 or NZ_AP017367_1_3377051_3378466 or NZ_AP017367_1_3406301_3404772 or NZ_AP017367_1_834829_833447

5. Acetaldehyde:NADP+ oxidoreductase, EC 1.2.1.5
   H2O + NADP + Acetaldehyde => 2 H+ + NADPH + Acetate  (cytosol)
   Genes: NZ_AP017367_1_1610147_1608759 or NZ_AP017367_1_3377051_3378466 or NZ_AP017367_1_3406301_3404772 or NZ_AP017367_1_834829_833447

6. 3-aminopropanal:NAD+ oxidoreductase, EC 1.2.1.5
   2 H+ + NADH + beta-Alanine <=> H2O + NAD + 3-Aminopropanal  (cytosol)
   Genes: NZ_AP017367_1_1610147_1608759 or NZ_AP017367_1_2937653_2939086 or NZ_AP017367_1_3377051_3378466 or NZ_AP017367_1_3406301_3404772 or NZ_AP017367_1_834844_833453

7. D-Glyceraldehyde:NAD+ oxidoreductase, EC 1.2.1.3, 1.1.1.70
   H2O + NAD + D-Glyceraldehyde => 2 H+ + NADH + Glycerate  (cytosol)
   Genes: NZ_AP017367_1_1610147_1608759 or NZ_AP017367_1_2937653_2939086 or NZ_AP017367_1_3377048_3378463 or NZ_AP017367_1_3406301_3404772 or NZ_AP017367_1_834829_833447

8. 4-Aminobutyraldehyde:NAD+ oxidoreductase, EC 1.2.1.3, 1.1.1.70
   H2O + NADP + 4-Aminobutanal => 2 H+ + NADPH + GABA  (cytosol)
   Genes: NZ_AP017367_1_1610147_1608759 or NZ_AP017367_1_2937653_2939086 or NZ_AP017367_1_3377048_3378463 or NZ_AP017367_1_3406301_3404772 or NZ_AP017367_1_834829_833447

9. 4-aminobutanal:NAD+ 1-oxidoreductase, EC 1.2.1.19, 1.5.1.35
   H2O + NAD + 4-Aminobutanal => 2 H+ + NADH + GABA  (cytosol)
   Genes: NZ_AP017367_1_1610147_1608759 or NZ_AP017367_1_2937653_2939086 or NZ_AP017367_1_3377048_3378463 or NZ_AP017367_1_3406301_3404772 or NZ_AP017367_1_834844_833453

10. Indole-3-acetaldehyde:NAD+ oxidoreductase, EC 1.2.1.3, 1.1.1.70
   H2O + NAD + Indoleacetaldehyde <=> 2 H+ + NADH + Indoleacetate  (cytosol)
   Genes: NZ_AP017367_1_1610147_1608759 or NZ_AP017367_1_2937653_2939086 or NZ_AP017367_1_3377048_3378463 or NZ_AP017367_1_3406301_3404772 or NZ_AP017367_1_834829_833447

11. 2-Propyn-1-al:NAD+ oxidoreductase, EC 1.2.1.3, 1.1.1.70
   H2O + NAD + 2-Propyn-1-al <=> 2 H+ + NADH + Propynoate  (cytosol)
   Genes: NZ_AP017367_1_1610147_1608759 or NZ_AP017367_1_2937653_2939086 or NZ_AP017367_1_3377048_3378463 or NZ_AP017367_1_3406301_3404772 or NZ_AP017367_1_834829_833447

12. D-Glucuronolactone:NAD+ oxidoreductase, EC 1.2.1.3, 1.1.1.70
   2 H2O + NAD + Glucurone => 3 H+ + NADH + D-Glucarate  (cytosol)
   Genes: NZ_AP017367_1_1610147_1608759 or NZ_AP017367_1_2937653_2939086 or NZ_AP017367_1_3377048_3378463 or NZ_AP017367_1_3406301_3404772 or NZ_AP017367_1_834829_833447

13. 4-Trimethylammoniobutanal:NAD+ 1-oxidoreductase, EC 1.2.1.47
   H2O + NAD + 4-Trimethylammoniobutanal <=> 2 H+ + NADH + gamma-butyrobetaine  (cytosol)
   Genes: NZ_AP017367_1_1610186_1608744 or NZ_AP017367_1_2937653_2939086 or NZ_AP017367_1_3377036_3378457 or NZ_AP017367_1_3406301_3404772 or NZ_AP017367_1_834829_833447

14. 3,4-Dihydroxyphenylacetaldehyde:NAD+ oxidoreductase, EC 1.2.1.5
   H2O + NAD + Protocatechuatealdehyde <=> 2 H+ + NADH + Homoprotocatechuate  (cytosol)
   Genes: NZ_AP017367_1_1610147_1608759 or NZ_AP017367_1_2937653_2939086 or NZ_AP017367_1_3377051_3378466 or NZ_AP017367_1_3406301_3404772 or NZ_AP017367_1_834844_833453

15. (S)-Methylmalonate semialdehyde:NAD+ oxidoreductase, EC 1.2.1.3, 1.1.1.70
   H2O + NAD + 3-Oxo-2-methylpropanoate <=> 2 H+ + NADH + Methylmalonate  (cytosol)
   Genes: NZ_AP017367_1_1610147_1608759 or NZ_AP017367_1_2937653_2939086 or NZ_AP017367_1_3377048_3378463 or NZ_AP017367_1_3406301_3404772 or NZ_AP017367_1_834829_833447

16. Imidazole acetaldehyde:NAD+ oxidoreductase, EC 1.2.1.3, 1.1.1.70
   H2O + NAD + Imidazole acetaldehyde <=> 2 H+ + NADH + 4-Imidazoleacetate  (cytosol)
   Genes: NZ_AP017367_1_1610147_1608759 or NZ_AP017367_1_2937653_2939086 or NZ_AP017367_1_3377048_3378463 or NZ_AP017367_1_3406301_3404772 or NZ_AP017367_1_834829_833447

17. 3alpha,7alpha-Dihydroxy-5beta-cholestan-26-al:NAD+ oxidoreductase, EC 1.2.1.3, 1.1.1.70
   H2O + NAD + 3alpha,7alpha-Dihydroxy-5beta-cholestan-26-al <=> 2 H+ + NADH + 3alpha,7alpha-Dihydroxy-5beta-cholestanate  (cytosol)
   Genes: NZ_AP017367_1_1610147_1608759 or NZ_AP017367_1_2937653_2939086 or NZ_AP017367_1_3377048_3378463 or NZ_AP017367_1_3406301_3404772 or NZ_AP017367_1_834829_833447

18. 3,4-Dihydroxymandelaldehyde:NAD+ oxidoreductase, EC 1.2.1.5
   H2O + NAD + 3,4-Dihydroxymandelaldehyde <=> 2 H+ + NADH + Dihydroxymandelic acid  (cytosol)
   Genes: NZ_AP017367_1_1610147_1608759 or NZ_AP017367_1_2937653_2939086 or NZ_AP017367_1_3377051_3378466 or NZ_AP017367_1_3406301_3404772 or NZ_AP017367_1_834829_833447

19. 3-Methoxy-4-hydroxyphenylglycolaldehyde:NAD+ oxidoreductase, EC 1.2.1.5
   H2O + NAD + 3-Methoxy-4-hydroxyphenylglycolaldehyde <=> 2 H+ + NADH + Vanillylmandelic acid  (cytosol)
   Genes: NZ_AP017367_1_1610147_1608759 or NZ_AP017367_1_2937653_2939086 or NZ_AP017367_1_3377051_3378466 or NZ_AP017367_1_3406301_3404772 or NZ_AP017367_1_834829_833447

20. 5-Hydroxyindoleacetaldehyde:NAD+ oxidoreductase, EC 1.2.1.3, 1.1.1.70
   H2O + NAD + 5-Hydroxyindoleacetaldehyde <=> 2 H+ + NADH + 5-Hydroxyindoleacetate  (cytosol)
   Genes: NZ_AP017367_1_1610147_1608759 or NZ_AP017367_1_2937653_2939086 or NZ_AP017367_1_3377048_3378463 or NZ_AP017367_1_3406301_3404772 or NZ_AP017367_1_834829_833447

21. N4-Acetylaminobutanal:NAD+ oxidoreductase, EC 1.2.1.3, 1.1.1.70
   H2O + NAD + N4-Acetylaminobutanal <=> 2 H+ + NADH + 4-Acetamidobutanoate  (cytosol)
   Genes: NZ_AP017367_1_1610147_1608759 or NZ_AP017367_1_2937653_2939086 or NZ_AP017367_1_3377048_3378463 or NZ_AP017367_1_3406301_3404772 or NZ_AP017367_1_834829_833447

22. 6-Oxohexanoate:NADP oxidoreductase, EC 1.2.1.4
   H2O + NADP + 6-Oxohexanoate <=> 2 H+ + NADPH + Adipate  (cytosol)
   Genes: NZ_AP017367_1_1610147_1608759 or NZ_AP017367_1_3377045_3378466 or NZ_AP017367_1_834856_833459

23. Chloroacetaldehyde:NAD+ oxidoreductase, EC 1.2.1.3, 1.1.1.70
   H2O + NAD + 2-Chloroethanal <=> 2 H+ + NADH + Chloroacetic acid  (cytosol)
   Genes: NZ_AP017367_1_1610147_1608759 or NZ_AP017367_1_2937653_2939086 or NZ_AP017367_1_3377048_3378463 or NZ_AP017367_1_3406301_3404772 or NZ_AP017367_1_834829_833447

24. Aldehyde:NAD+ oxidoreductase, EC 1.2.1.3, 1.1.1.70
   H2O + NAD + Perillaldehyde <=> 2 H+ + NADH + Perillic acid  (cytosol)
   Genes: NZ_AP017367_1_1610147_1608759 or NZ_AP017367_1_2937653_2939086 or NZ_AP017367_1_3377048_3378463 or NZ_AP017367_1_3406301_3404772 or NZ_AP017367_1_834829_833447

25. NADH:ubiquinone oxidoreductase, EC 1.6.5.9
   H+ + NADH + Q => NAD + QH2  (cytosol)
   Genes: (NZ_AP017367_1_2081807_2080590 or NZ_AP017367_1_5157740_5156298) and NZ_AP017367_1_4290184_4289156

26. 1-octanal dehydrogenase (NAD+), EC 1.2.1.3, 1.1.1.70
   H2O + NAD + octanal <=> 2 H+ + NADH + octanoate  (cytosol)
   Genes: NZ_AP017367_1_1610147_1608759 or NZ_AP017367_1_2937653_2939086 or NZ_AP017367_1_3377048_3378463 or NZ_AP017367_1_3406301_3404772 or NZ_AP017367_1_834829_833447

27. fatty aldehyde dehydrogenase, EC 1.2.1.3, 1.1.1.70
   H2O + NAD + 1-Octanal <=> 2 H+ + NADH + octanoate  (cytosol)
   Genes: NZ_AP017367_1_1610147_1608759 or NZ_AP017367_1_2937653_2939086 or NZ_AP017367_1_3377048_3378463 or NZ_AP017367_1_3406301_3404772 or NZ_AP017367_1_834829_833447

28. NAD kinase (GTP), EC 2.7.1.23
   NAD + GTP => H+ + NADP + GDP  (cytosol)
   Genes: NZ_AP017367_1_4287377_4286463 or NZ_AP017367_1_5088183_5089097

29. NAD kinase (dATP), EC 2.7.1.23
   NAD + dATP => H+ + NADP + dADP  (cytosol)
   Genes: NZ_AP017367_1_4287377_4286463 or NZ_AP017367_1_5088183_5089097

30. NAD kinase (dGTP), EC 2.7.1.23
   NAD + dGTP => H+ + NADP + dGDP  (cytosol)
   Genes: NZ_AP017367_1_4287377_4286463 or NZ_AP017367_1_5088183_5089097

31. NAD kinase (dCTP), EC 2.7.1.23
   NAD + dCTP => H+ + NADP + dCDP  (cytosol)
   Genes: NZ_AP017367_1_4287377_4286463 or NZ_AP017367_1_5088183_5089097

32. NAD kinase (dTTP), EC 2.7.1.23
   NAD + TTP => H+ + NADP + dTDP  (cytosol)
   Genes: NZ_AP017367_1_4287377_4286463 or NZ_AP017367_1_5088183_5089097

33. 3-Butyn-1-al:NAD+ oxidoreductase, EC 1.2.1.3, 1.1.1.70
   H2O + NAD + 3-Butyn-1-al <=> 2 H+ + NADH + 3-Butynoate  (cytosol)
   Genes: NZ_AP017367_1_1610147_1608759 or NZ_AP017367_1_2937653_2939086 or NZ_AP017367_1_3377048_3378463 or NZ_AP017367_1_3406301_3404772 or NZ_AP017367_1_834829_833447

34. DPNH-coenzyme Q reductase, EC 1.6.5.9
   H+ + NADH + Ubiquinone-8 => NAD + Ubiquinol-8  (cytosol)
   Genes: (NZ_AP017367_1_2081807_2080590 or NZ_AP017367_1_5157740_5156298) and NZ_AP017367_1_4290184_4289156

Subsystem: mitochondrial NADPH production (yeast)